L-ascorbate biosynthesis VI (engineered pathway) in Phenylobacterium zucineum
Subsystem of Phenylobacterium-zucineum (paromita98/RECONSTRUCTION-OF-GENOME-SCALE-METABOLIC-MODEL), a genome-scale metabolic model of Phenylobacterium zucineum. It holds 9 reactions and 1 gene.

1. L-Arabinono-1,5-lactone lactonohydrolase (rxn01829_c0), EC 3.1.1.17
   H2O + L-Arabinono-1,5-lactone -> H+ + L-Arabinonate  (cytosol)

2. L-Gulono-1,4-lactone lactonohydrolase (rxn02100_c0), EC 3.1.1.17
   H2O + L-Gulonolactone <-> H+ + Gulonate  (cytosol)
   KEGG R02933; MetaNetX MNXR100250

3. epsilon-Caprolactone lactonohydrolase (rxn02663_c0), EC 3.1.1.17
   H2O + 2-Oxepanone -> H+ + 6-Hydroxyhexanoate  (cytosol)
   KEGG R03751; MetaNetX MNXR108397

4. L-Dehydroascorbate lactonohydrolase (rxn03275_c0), EC 3.1.1.17
   H2O + Dehydroascorbate -> 2,3-Dioxo-L-gulonate  (cytosol)
   KEGG R04785; MetaNetX MNXR97151

5. D-glucose:ubiquinone oxidoreductase (rxn07122_c0), EC 1.1.5.2
   D-Glucose + Q -> Gluconolactone + QH2  (cytosol)
   Genes: NC_011144_1_1792617_1794992

6. D-Glucono-1,5-lactone lactonohydrolase (rxn01107_c0), EC 3.1.1.17
   H2O + Gluconolactone -> H+ + GLCN  (cytosol)
   KEGG R01519; MetaNetX MNXR107037

7. D-Gluconate:(acceptor) 2-oxidoreductase (rxn01279_c0), EC 1.1.99.3
   H+ + FAD + GLCN -> FADH2 + 2-Dehydro-D-gluconate  (cytosol)
   KEGG R01741; MetaNetX MNXR107149

8. D-glucose:ubiquinone oxidoreductase (rxn15632_c0), EC 1.1.5.2
   beta-D-Glucose + Q -> Gluconolactone + QH2  (cytosol)
   Genes: NC_011144_1_1792617_1794992

9. D-glucose:ubiquinone oxidoreductase (rxn15633_c0), EC 1.1.5.2
   Q + ALPHA-D-GLUCOSE -> Gluconolactone + QH2  (cytosol)
   Genes: NC_011144_1_1792617_1794992